Citric acid cycle in Sarcina nov ERR2230149
Subsystem of AGORA2 Sarcina nov ERR2230149, a genome-scale metabolic model of Sarcina nov ERR2230149, version 2.01. It holds 3 reactions and 1 gene.

1. fumarate reductase (FRD3), EC 1.3.99.1
   2-Demethylmenaquinol 8 + Fumarate => 2-Demethylmenaquinone 8 + Succinate  (cytosol)
   MetaNetX MNXR69006

2. fumarate reductase (FRD7), EC 1.3.99.1
   Fumarate + Ubiquinol-8 => Ubiquinone-8 + Succinate  (cytosol)

3. phosphoenolpyruvate carboxykinase (PPCK), EC 4.1.1.49
   ATP + Oxaloacetate => ADP + CO2 + Phosphoenolpyruvate  (cytosol)
   Genes: ERR2230149.contigs.RAST.CDS.2445